bin2.fa_assembly.RAST.mdl (vicru93/Community-scale-metabolic-modelling-in-AD): Transport, extracellular
Organism: an organism or community that the file does not name
7 reactions and 4 genes.
The model file names no subsystems; reactions are grouped by the subsystem or pathway that their identifiers have in BiGG, VMH, KEGG or MetaCyc, so a group may be only a fragment of its pathway.

1. Transport of succinate, extracellular (rxn05654_c0), EC 2.A.56.-.-
   Succinate [extracellular space] + H+ [extracellular space] <-> Succinate [cytosol] + H+ [cytosol]
   Genes: bin2.fa_assembly.RAST.CDS.456_mRNA and bin2.fa_assembly.RAST.CDS.456

2. choline transport via proton symport (periplasm) (rxn08213_c0)
   H+ [extracellular space] + Choline [extracellular space] <-> H+ [cytosol] + Choline [cytosol]
   Genes: bin2.fa_assembly.RAST.CDS.2361_mRNA and bin2.fa_assembly.RAST.CDS.2361

3. pyruvate reversible transport via proton symport (rxn05469_c0)
   Pyruvate [extracellular space] + H+ [extracellular space] <-> Pyruvate [cytosol] + H+ [cytosol]

4. Methanol diffusion (rxn10570_c0)
   Methanol [extracellular space] <-> Methanol [cytosol]

5. sulfite transport via diffusion (extracellular to periplasm) (rxn09260_c0)
   Sulfite [cytosol] <-> Sulfite [extracellular space]

6. S-adenosylmethionine permease SAM3 (rxn09696_c0)
   S-Adenosyl-L-methionine [extracellular space] + H+ [extracellular space] -> S-Adenosyl-L-methionine [cytosol] + H+ [cytosol]

7. Cobalt-ABC transport (rxn05166_c0)
   H2O [cytosol] + ATP [cytosol] + Co2+ [extracellular space] -> ADP [cytosol] + Phosphate [cytosol] + H+ [cytosol] + Co2+ [cytosol]

Genes: bin2.fa_assembly.RAST.CDS.456_mRNA, bin2.fa_assembly.RAST.CDS.456, bin2.fa_assembly.RAST.CDS.2361_mRNA, bin2.fa_assembly.RAST.CDS.2361